KBase model GCF_000017585.1: Lysine degradation
Organism: Campylobacter hominis ATCC BAA-381
3 reactions and 2 genes.
The model file names no subsystems; reactions are grouped by the subsystem or pathway that their identifiers have in BiGG, VMH, KEGG or MetaCyc, so a group may be only a fragment of its pathway.

1. L-lysine carboxy-lyase (cadaverine-forming), EC 4.1.1.18
   L-Lysine + H+ → CO2 + Cadaverine  (cytosol)
   Genes: CHAB381_RS04345
   KEGG R00462

2. 6-Amino-2-oxohexanoate cyclation
   2-Oxo-6-aminocaproate → H2O + H+ + delta1-Piperideine-2-carboxylate  (cytosol)
   KEGG R04175

3. Butanoyl-CoA:(acceptor) 2,3-oxidoreductase, EC 1.3.1.44, 1.3.8.1
   NADH + H+ + Crotonyl-CoA → NAD + Butyryl-CoA  (cytosol)
   Genes: CHAB381_RS05435
   KEGG R01171

Genes: CHAB381_RS04345, CHAB381_RS05435